Path2Models BMID000000141875: Novobiocin biosynthesis
Organism: Pseudomonas putida (strain KT2440)
2 reactions and 4 genes.
The model assigns no subsystems; reactions are grouped by the KEGG pathway of their KEGG reaction, so a group may be only a fragment of its pathway. Arrows are two-way because the pipeline did not curate directions.

reaction | equation | compartment | EC | gene rule | PMID
MNXR32524_i: L-tyrosine:2-oxoglutarate aminotransferase | 2-oxoglutarate + L-tyrosine zwitterion ⇌ 3-(4-hydroxyphenyl)pyruvate + L-glutamate | intracellular | 2.6.1.1, 2.6.1.5, 2.6.1.57, 2.6.1.9 | PP_0967 or PP_1972 or PP_3590 | -
MNXR4402_i: Prephenate:NAD+ oxidoreductase(decarboxylating) | prephenate + NAD(+) ⇌ NADH(2-) + CO(2) + 3-(4-hydroxyphenyl)pyruvate | intracellular | 1.3.1.12, 1.3.1.43, 1.3.1.52 | PP_1770 | -